One subsystem of AGORA2 uncultured Clostridium sp ERR1022385, a genome-scale metabolic model of uncultured Clostridium sp ERR1022385, version 2.01: 126 reactions and 213 genes.

1. Demand for ATP, Cytosolic
   ATP + H2O -> ADP + H+ + phosphate  (cytosol)
   MetaNetX MNXR892

2. DNA replication
   -> DNA replication  (cytosol)
   Genes: (uncultured_Clostridium_sp_ERR1022385.RAST.CDS.4952 or uncultured_Clostridium_sp_ERR1022385.RAST.CDS.6704) or (uncultured_Clostridium_sp_ERR1022385.RAST.CDS.2432 or uncultured_Clostridium_sp_ERR1022385.RAST.CDS.1929) or ((uncultured_Clostridium_sp_ERR1022385.RAST.CDS.6543 or uncultured_Clostridium_sp_ERR1022385.RAST.CDS.864) and (uncultured_Clostridium_sp_ERR1022385.RAST.CDS.860 or uncultured_Clostridium_sp_ERR1022385.RAST.CDS.6548) and (uncultured_Clostridium_sp_ERR1022385.RAST.CDS.861 or uncultured_Clostridium_sp_ERR1022385.RAST.CDS.6547) and (uncultured_Clostridium_sp_ERR1022385.RAST.CDS.1613 or uncultured_Clostridium_sp_ERR1022385.RAST.CDS.2316) and (uncultured_Clostridium_sp_ERR1022385.RAST.CDS.6786 or uncultured_Clostridium_sp_ERR1022385.RAST.CDS.1017) and (uncultured_Clostridium_sp_ERR1022385.RAST.CDS.6541 or uncultured_Clostridium_sp_ERR1022385.RAST.CDS.865) and (uncultured_Clostridium_sp_ERR1022385.RAST.CDS.734 or uncultured_Clostridium_sp_ERR1022385.RAST.CDS.4284 or uncultured_Clostridium_sp_ERR1022385.RAST.CDS.6300 or uncultured_Clostridium_sp_ERR1022385.RAST.CDS.83 or uncultured_Clostridium_sp_ERR1022385.RAST.CDS.1133) and (uncultured_Clostridium_sp_ERR1022385.RAST.CDS.6730 or uncultured_Clostridium_sp_ERR1022385.RAST.CDS.1643) and (uncultured_Clostridium_sp_ERR1022385.RAST.CDS.4076 or uncultured_Clostridium_sp_ERR1022385.RAST.CDS.6082 or uncultured_Clostridium_sp_ERR1022385.RAST.CDS.4407 or uncultured_Clostridium_sp_ERR1022385.RAST.CDS.4685 or uncultured_Clostridium_sp_ERR1022385.RAST.CDS.5177) and (uncultured_Clostridium_sp_ERR1022385.RAST.CDS.6787 or uncultured_Clostridium_sp_ERR1022385.RAST.CDS.1018) and (uncultured_Clostridium_sp_ERR1022385.RAST.CDS.2081 or uncultured_Clostridium_sp_ERR1022385.RAST.CDS.5853 or uncultured_Clostridium_sp_ERR1022385.RAST.CDS.4621) and (uncultured_Clostridium_sp_ERR1022385.RAST.CDS.4160 or uncultured_Clostridium_sp_ERR1022385.RAST.CDS.5989) and (uncultured_Clostridium_sp_ERR1022385.RAST.CDS.6527 or uncultured_Clostridium_sp_ERR1022385.RAST.CDS.2892) and (uncultured_Clostridium_sp_ERR1022385.RAST.CDS.3141 or uncultured_Clostridium_sp_ERR1022385.RAST.CDS.78 or uncultured_Clostridium_sp_ERR1022385.RAST.CDS.394 or uncultured_Clostridium_sp_ERR1022385.RAST.CDS.1896 or uncultured_Clostridium_sp_ERR1022385.RAST.CDS.5181 or uncultured_Clostridium_sp_ERR1022385.RAST.CDS.2155 or uncultured_Clostridium_sp_ERR1022385.RAST.CDS.3318 or uncultured_Clostridium_sp_ERR1022385.RAST.CDS.818) and (uncultured_Clostridium_sp_ERR1022385.RAST.CDS.6679 or uncultured_Clostridium_sp_ERR1022385.RAST.CDS.2913) and (uncultured_Clostridium_sp_ERR1022385.RAST.CDS.149 or uncultured_Clostridium_sp_ERR1022385.RAST.CDS.5895) and (uncultured_Clostridium_sp_ERR1022385.RAST.CDS.5267 or uncultured_Clostridium_sp_ERR1022385.RAST.CDS.2077)) or uncultured_Clostridium_sp_ERR1022385.RAST.CDS.2839

3. Protein biosynthesis
   -> Protein biosynthesis  (cytosol)
   Genes: (uncultured_Clostridium_sp_ERR1022385.RAST.CDS.6205 or uncultured_Clostridium_sp_ERR1022385.RAST.CDS.5673) or ((uncultured_Clostridium_sp_ERR1022385.RAST.CDS.2074 or uncultured_Clostridium_sp_ERR1022385.RAST.CDS.3836) and (uncultured_Clostridium_sp_ERR1022385.RAST.CDS.4625 or uncultured_Clostridium_sp_ERR1022385.RAST.CDS.2124) and (uncultured_Clostridium_sp_ERR1022385.RAST.CDS.4406 or uncultured_Clostridium_sp_ERR1022385.RAST.CDS.4075) and (uncultured_Clostridium_sp_ERR1022385.RAST.CDS.5472 or uncultured_Clostridium_sp_ERR1022385.RAST.CDS.5708) and (uncultured_Clostridium_sp_ERR1022385.RAST.CDS.3832 or uncultured_Clostridium_sp_ERR1022385.RAST.CDS.4825) and uncultured_Clostridium_sp_ERR1022385.RAST.CDS.6784 and (uncultured_Clostridium_sp_ERR1022385.RAST.CDS.5712 or uncultured_Clostridium_sp_ERR1022385.RAST.CDS.5476) and (uncultured_Clostridium_sp_ERR1022385.RAST.CDS.2262 or uncultured_Clostridium_sp_ERR1022385.RAST.CDS.2011) and (uncultured_Clostridium_sp_ERR1022385.RAST.CDS.5704 or uncultured_Clostridium_sp_ERR1022385.RAST.CDS.5468) and (uncultured_Clostridium_sp_ERR1022385.RAST.CDS.1948 or uncultured_Clostridium_sp_ERR1022385.RAST.CDS.3949) and (uncultured_Clostridium_sp_ERR1022385.RAST.CDS.4222 or uncultured_Clostridium_sp_ERR1022385.RAST.CDS.2419) and (uncultured_Clostridium_sp_ERR1022385.RAST.CDS.5725 or uncultured_Clostridium_sp_ERR1022385.RAST.CDS.5488) and (uncultured_Clostridium_sp_ERR1022385.RAST.CDS.5663 or uncultured_Clostridium_sp_ERR1022385.RAST.CDS.6207) and (uncultured_Clostridium_sp_ERR1022385.RAST.CDS.6550 or uncultured_Clostridium_sp_ERR1022385.RAST.CDS.858) and (uncultured_Clostridium_sp_ERR1022385.RAST.CDS.1641 or uncultured_Clostridium_sp_ERR1022385.RAST.CDS.6732) and (uncultured_Clostridium_sp_ERR1022385.RAST.CDS.4408 or uncultured_Clostridium_sp_ERR1022385.RAST.CDS.4077) and (uncultured_Clostridium_sp_ERR1022385.RAST.CDS.1011 or uncultured_Clostridium_sp_ERR1022385.RAST.CDS.2320) and (uncultured_Clostridium_sp_ERR1022385.RAST.CDS.3882 or uncultured_Clostridium_sp_ERR1022385.RAST.CDS.2090) and (uncultured_Clostridium_sp_ERR1022385.RAST.CDS.895 or uncultured_Clostridium_sp_ERR1022385.RAST.CDS.6227) and (uncultured_Clostridium_sp_ERR1022385.RAST.CDS.5699 or uncultured_Clostridium_sp_ERR1022385.RAST.CDS.5463) and (uncultured_Clostridium_sp_ERR1022385.RAST.CDS.5716 or uncultured_Clostridium_sp_ERR1022385.RAST.CDS.5480) and (uncultured_Clostridium_sp_ERR1022385.RAST.CDS.1505 or uncultured_Clostridium_sp_ERR1022385.RAST.CDS.3781 or uncultured_Clostridium_sp_ERR1022385.RAST.CDS.2725 or uncultured_Clostridium_sp_ERR1022385.RAST.CDS.3426) and (uncultured_Clostridium_sp_ERR1022385.RAST.CDS.5739 or uncultured_Clostridium_sp_ERR1022385.RAST.CDS.5244) and (uncultured_Clostridium_sp_ERR1022385.RAST.CDS.5265 or uncultured_Clostridium_sp_ERR1022385.RAST.CDS.6752) and (uncultured_Clostridium_sp_ERR1022385.RAST.CDS.6807 or uncultured_Clostridium_sp_ERR1022385.RAST.CDS.5683) and (uncultured_Clostridium_sp_ERR1022385.RAST.CDS.5697 or uncultured_Clostridium_sp_ERR1022385.RAST.CDS.5461) and (uncultured_Clostridium_sp_ERR1022385.RAST.CDS.5705 or uncultured_Clostridium_sp_ERR1022385.RAST.CDS.5469) and (uncultured_Clostridium_sp_ERR1022385.RAST.CDS.627 or uncultured_Clostridium_sp_ERR1022385.RAST.CDS.1974) and (uncultured_Clostridium_sp_ERR1022385.RAST.CDS.5475 or uncultured_Clostridium_sp_ERR1022385.RAST.CDS.5711) and (uncultured_Clostridium_sp_ERR1022385.RAST.CDS.4937 or uncultured_Clostridium_sp_ERR1022385.RAST.CDS.716) and (uncultured_Clostridium_sp_ERR1022385.RAST.CDS.2604 or uncultured_Clostridium_sp_ERR1022385.RAST.CDS.4175) and (uncultured_Clostridium_sp_ERR1022385.RAST.CDS.1392 or uncultured_Clostridium_sp_ERR1022385.RAST.CDS.2962) and (uncultured_Clostridium_sp_ERR1022385.RAST.CDS.5707 or uncultured_Clostridium_sp_ERR1022385.RAST.CDS.5471) and (uncultured_Clostridium_sp_ERR1022385.RAST.CDS.5703 or uncultured_Clostridium_sp_ERR1022385.RAST.CDS.5467) and (uncultured_Clostridium_sp_ERR1022385.RAST.CDS.6211 or uncultured_Clostridium_sp_ERR1022385.RAST.CDS.5659) and (uncultured_Clostridium_sp_ERR1022385.RAST.CDS.5706 or uncultured_Clostridium_sp_ERR1022385.RAST.CDS.5470) and (uncultured_Clostridium_sp_ERR1022385.RAST.CDS.5714 or uncultured_Clostridium_sp_ERR1022385.RAST.CDS.5478) and (uncultured_Clostridium_sp_ERR1022385.RAST.CDS.5696 or uncultured_Clostridium_sp_ERR1022385.RAST.CDS.5460) and (uncultured_Clostridium_sp_ERR1022385.RAST.CDS.1210 or uncultured_Clostridium_sp_ERR1022385.RAST.CDS.4816) and (uncultured_Clostridium_sp_ERR1022385.RAST.CDS.3233 or uncultured_Clostridium_sp_ERR1022385.RAST.CDS.377) and (uncultured_Clostridium_sp_ERR1022385.RAST.CDS.5709 or uncultured_Clostridium_sp_ERR1022385.RAST.CDS.5473) and (uncultured_Clostridium_sp_ERR1022385.RAST.CDS.5700 or uncultured_Clostridium_sp_ERR1022385.RAST.CDS.5464) and (uncultured_Clostridium_sp_ERR1022385.RAST.CDS.5479 or uncultured_Clostridium_sp_ERR1022385.RAST.CDS.5715) and (uncultured_Clostridium_sp_ERR1022385.RAST.CDS.6709 or uncultured_Clostridium_sp_ERR1022385.RAST.CDS.5678) and (uncultured_Clostridium_sp_ERR1022385.RAST.CDS.6710 or uncultured_Clostridium_sp_ERR1022385.RAST.CDS.5679) and (uncultured_Clostridium_sp_ERR1022385.RAST.CDS.5339 or uncultured_Clostridium_sp_ERR1022385.RAST.CDS.231) and (uncultured_Clostridium_sp_ERR1022385.RAST.CDS.847 or uncultured_Clostridium_sp_ERR1022385.RAST.CDS.3129) and (uncultured_Clostridium_sp_ERR1022385.RAST.CDS.596 or uncultured_Clostridium_sp_ERR1022385.RAST.CDS.5336) and (uncultured_Clostridium_sp_ERR1022385.RAST.CDS.3951 or uncultured_Clostridium_sp_ERR1022385.RAST.CDS.1949) and (uncultured_Clostridium_sp_ERR1022385.RAST.CDS.373 or uncultured_Clostridium_sp_ERR1022385.RAST.CDS.5867) and (uncultured_Clostridium_sp_ERR1022385.RAST.CDS.4403 or uncultured_Clostridium_sp_ERR1022385.RAST.CDS.6630) and (uncultured_Clostridium_sp_ERR1022385.RAST.CDS.5710 or uncultured_Clostridium_sp_ERR1022385.RAST.CDS.5474) and (uncultured_Clostridium_sp_ERR1022385.RAST.CDS.5727 or uncultured_Clostridium_sp_ERR1022385.RAST.CDS.5490) and (uncultured_Clostridium_sp_ERR1022385.RAST.CDS.3562 or uncultured_Clostridium_sp_ERR1022385.RAST.CDS.5938) and (uncultured_Clostridium_sp_ERR1022385.RAST.CDS.3835 or uncultured_Clostridium_sp_ERR1022385.RAST.CDS.2073) and (uncultured_Clostridium_sp_ERR1022385.RAST.CDS.5729 or uncultured_Clostridium_sp_ERR1022385.RAST.CDS.5492) and (uncultured_Clostridium_sp_ERR1022385.RAST.CDS.5487 or uncultured_Clostridium_sp_ERR1022385.RAST.CDS.5723) and (uncultured_Clostridium_sp_ERR1022385.RAST.CDS.2091 or uncultured_Clostridium_sp_ERR1022385.RAST.CDS.1012) and (uncultured_Clostridium_sp_ERR1022385.RAST.CDS.5857 or uncultured_Clostridium_sp_ERR1022385.RAST.CDS.4924) and (uncultured_Clostridium_sp_ERR1022385.RAST.CDS.5698 or uncultured_Clostridium_sp_ERR1022385.RAST.CDS.5462) and (uncultured_Clostridium_sp_ERR1022385.RAST.CDS.6206 or uncultured_Clostridium_sp_ERR1022385.RAST.CDS.5672) and (uncultured_Clostridium_sp_ERR1022385.RAST.CDS.5489 or uncultured_Clostridium_sp_ERR1022385.RAST.CDS.5726) and (uncultured_Clostridium_sp_ERR1022385.RAST.CDS.5738 or uncultured_Clostridium_sp_ERR1022385.RAST.CDS.5245) and (uncultured_Clostridium_sp_ERR1022385.RAST.CDS.3390 or uncultured_Clostridium_sp_ERR1022385.RAST.CDS.6047) and (uncultured_Clostridium_sp_ERR1022385.RAST.CDS.5713 or uncultured_Clostridium_sp_ERR1022385.RAST.CDS.5477) and (uncultured_Clostridium_sp_ERR1022385.RAST.CDS.1377 or uncultured_Clostridium_sp_ERR1022385.RAST.CDS.6216) and (uncultured_Clostridium_sp_ERR1022385.RAST.CDS.1975 or uncultured_Clostridium_sp_ERR1022385.RAST.CDS.628) and (uncultured_Clostridium_sp_ERR1022385.RAST.CDS.5465 or uncultured_Clostridium_sp_ERR1022385.RAST.CDS.5701) and (uncultured_Clostridium_sp_ERR1022385.RAST.CDS.5466 or uncultured_Clostridium_sp_ERR1022385.RAST.CDS.5702)) or uncultured_Clostridium_sp_ERR1022385.RAST.CDS.931 or (uncultured_Clostridium_sp_ERR1022385.RAST.CDS.2906 or uncultured_Clostridium_sp_ERR1022385.RAST.CDS.6632) or (uncultured_Clostridium_sp_ERR1022385.RAST.CDS.5662 or uncultured_Clostridium_sp_ERR1022385.RAST.CDS.6208)

4. RNA transcription
   -> RNA transcription  (cytosol)
   Genes: (uncultured_Clostridium_sp_ERR1022385.RAST.CDS.857 or uncultured_Clostridium_sp_ERR1022385.RAST.CDS.6551) and (uncultured_Clostridium_sp_ERR1022385.RAST.CDS.4195 or uncultured_Clostridium_sp_ERR1022385.RAST.CDS.2428) and (uncultured_Clostridium_sp_ERR1022385.RAST.CDS.5491 or uncultured_Clostridium_sp_ERR1022385.RAST.CDS.5728) and (uncultured_Clostridium_sp_ERR1022385.RAST.CDS.6707 or uncultured_Clostridium_sp_ERR1022385.RAST.CDS.6706 or uncultured_Clostridium_sp_ERR1022385.RAST.CDS.5675 or uncultured_Clostridium_sp_ERR1022385.RAST.CDS.5676) and (uncultured_Clostridium_sp_ERR1022385.RAST.CDS.6707 or uncultured_Clostridium_sp_ERR1022385.RAST.CDS.6706 or uncultured_Clostridium_sp_ERR1022385.RAST.CDS.5675 or uncultured_Clostridium_sp_ERR1022385.RAST.CDS.5676) and (uncultured_Clostridium_sp_ERR1022385.RAST.CDS.2080 or uncultured_Clostridium_sp_ERR1022385.RAST.CDS.4622) and (uncultured_Clostridium_sp_ERR1022385.RAST.CDS.6705 or uncultured_Clostridium_sp_ERR1022385.RAST.CDS.4951 or uncultured_Clostridium_sp_ERR1022385.RAST.CDS.5521)

Boundary reactions, cytosol, leaves the system: Hydroquinone; Ubiquinol-8; teichuronic acid (GlcA + GalNac, 45 repeating unit).

Boundary reactions, cytosol, both ways: 4,5-dihydroxy-2,3-pentanedione; Produced biomass; Peptidoglycan polymer (n-1 subunits).

Boundary reactions, extracellular space, both ways: 1,2-Diacyl-sn-glycerol (dioctadecanoyl, n-C18:0); L-cysteate(1-); Acetate; Acetaldehyde; N-acetyl-D-glucosamine; Adenosylcobalamin; D-alanine; L-alanine; D-Alanyl-D-alanine; L-alanyl-L-aspartate; L-alanyl-L-glutamine; L-alanyl-L-glutamate; L-alanylglycine; L-alanyl-L-histidine; L-alanyl-L-leucine; L-alanyl-L-threonine; S-Adenosyl-L-methionine; L-arabinose; Arbutin; L-arginine; L-aspartate; Biotin; butanesulfonate; calcium(2+); Cob(I)alamin; Cob(II)alamin; Cadmium; cellobiose; L-cysteinylglycine; Chloride; Carbon dioxide; Co2+; chromate; cytosine; Cu2+; ethanesulfonate; Ethanol; Fe2+; Fe3+; Folate; Formate; D-Fructose; Fumarate; D-Galactose; galactitol; D-Glucosamine; D-glucose; L-glutamate; Glycyl-L-asparagine; Glycyl-L-aspartate; Glycerol 3-phosphate; Gly-Cys; Glycyl-L-glutamine; Glycyl-L-glutamate; Glycylleucine; Glycyl-L-methionine; Glycylphenylalanine; Glycylproline; Glycyl-L-tyrosine; proton; Water; hexanesulfonate; Hg2+; L-isoleucine; Isethionic acid; potassium; D-lactate; L-leucine; Maltose; Maltohexaose; maltotriose; D-Mannose; mannotriose (beta-1,4); D-Methionine; L-methionine; L-methionyl-L-alanine; L-methionine-R-sulfoxide; L-Methionine Sulfoxide; magnesium; Mn2+; D-Mannitol; 3-(n-Morpholino)Propanesulfonic Acid; methanesulfonate; Sodium; Nicotinate; Ammonium; nickel; O2; Lead; L-phenylalanine; Protoheme; hydrogenphosphate; (R)-Pantothenate; L-proline; Putrescine; Pyridoxal; Ubiquinone-8; Riboflavin; Salicin; D-glucitol; Siroheme; sulfate; Spermidine; Stachyose; Succinate; Sucrose; sulfoacetate; Taurine; Thiamin; Trehalose; L-tryptophan; uracil; L-valine; Xanthine; aldehydo-D-xylose; Zinc.

Genes: uncultured_Clostridium_sp_ERR1022385.RAST.CDS.4952, uncultured_Clostridium_sp_ERR1022385.RAST.CDS.6704, uncultured_Clostridium_sp_ERR1022385.RAST.CDS.2432, uncultured_Clostridium_sp_ERR1022385.RAST.CDS.1929, uncultured_Clostridium_sp_ERR1022385.RAST.CDS.6543, uncultured_Clostridium_sp_ERR1022385.RAST.CDS.864, uncultured_Clostridium_sp_ERR1022385.RAST.CDS.860, uncultured_Clostridium_sp_ERR1022385.RAST.CDS.6548, uncultured_Clostridium_sp_ERR1022385.RAST.CDS.861, uncultured_Clostridium_sp_ERR1022385.RAST.CDS.6547, uncultured_Clostridium_sp_ERR1022385.RAST.CDS.1613, uncultured_Clostridium_sp_ERR1022385.RAST.CDS.2316, uncultured_Clostridium_sp_ERR1022385.RAST.CDS.6786, uncultured_Clostridium_sp_ERR1022385.RAST.CDS.1017, uncultured_Clostridium_sp_ERR1022385.RAST.CDS.6541, uncultured_Clostridium_sp_ERR1022385.RAST.CDS.865, uncultured_Clostridium_sp_ERR1022385.RAST.CDS.734, uncultured_Clostridium_sp_ERR1022385.RAST.CDS.4284, uncultured_Clostridium_sp_ERR1022385.RAST.CDS.6300, uncultured_Clostridium_sp_ERR1022385.RAST.CDS.83, uncultured_Clostridium_sp_ERR1022385.RAST.CDS.1133, uncultured_Clostridium_sp_ERR1022385.RAST.CDS.6730, uncultured_Clostridium_sp_ERR1022385.RAST.CDS.1643, uncultured_Clostridium_sp_ERR1022385.RAST.CDS.4076, uncultured_Clostridium_sp_ERR1022385.RAST.CDS.6082, uncultured_Clostridium_sp_ERR1022385.RAST.CDS.4407, uncultured_Clostridium_sp_ERR1022385.RAST.CDS.4685, uncultured_Clostridium_sp_ERR1022385.RAST.CDS.5177, uncultured_Clostridium_sp_ERR1022385.RAST.CDS.6787, uncultured_Clostridium_sp_ERR1022385.RAST.CDS.1018, uncultured_Clostridium_sp_ERR1022385.RAST.CDS.2081, uncultured_Clostridium_sp_ERR1022385.RAST.CDS.5853, uncultured_Clostridium_sp_ERR1022385.RAST.CDS.4621, uncultured_Clostridium_sp_ERR1022385.RAST.CDS.4160, uncultured_Clostridium_sp_ERR1022385.RAST.CDS.5989, uncultured_Clostridium_sp_ERR1022385.RAST.CDS.6527, uncultured_Clostridium_sp_ERR1022385.RAST.CDS.2892, uncultured_Clostridium_sp_ERR1022385.RAST.CDS.3141, uncultured_Clostridium_sp_ERR1022385.RAST.CDS.78, uncultured_Clostridium_sp_ERR1022385.RAST.CDS.394, uncultured_Clostridium_sp_ERR1022385.RAST.CDS.1896, uncultured_Clostridium_sp_ERR1022385.RAST.CDS.5181, uncultured_Clostridium_sp_ERR1022385.RAST.CDS.2155, uncultured_Clostridium_sp_ERR1022385.RAST.CDS.3318, uncultured_Clostridium_sp_ERR1022385.RAST.CDS.818, uncultured_Clostridium_sp_ERR1022385.RAST.CDS.6679, uncultured_Clostridium_sp_ERR1022385.RAST.CDS.2913, uncultured_Clostridium_sp_ERR1022385.RAST.CDS.149, uncultured_Clostridium_sp_ERR1022385.RAST.CDS.5895, uncultured_Clostridium_sp_ERR1022385.RAST.CDS.5267, uncultured_Clostridium_sp_ERR1022385.RAST.CDS.2077, uncultured_Clostridium_sp_ERR1022385.RAST.CDS.2839, uncultured_Clostridium_sp_ERR1022385.RAST.CDS.6205, uncultured_Clostridium_sp_ERR1022385.RAST.CDS.5673, uncultured_Clostridium_sp_ERR1022385.RAST.CDS.2074, uncultured_Clostridium_sp_ERR1022385.RAST.CDS.3836, uncultured_Clostridium_sp_ERR1022385.RAST.CDS.4625, uncultured_Clostridium_sp_ERR1022385.RAST.CDS.2124, uncultured_Clostridium_sp_ERR1022385.RAST.CDS.4406, uncultured_Clostridium_sp_ERR1022385.RAST.CDS.4075, uncultured_Clostridium_sp_ERR1022385.RAST.CDS.5472, uncultured_Clostridium_sp_ERR1022385.RAST.CDS.5708, uncultured_Clostridium_sp_ERR1022385.RAST.CDS.3832, uncultured_Clostridium_sp_ERR1022385.RAST.CDS.4825, uncultured_Clostridium_sp_ERR1022385.RAST.CDS.6784, uncultured_Clostridium_sp_ERR1022385.RAST.CDS.5712, uncultured_Clostridium_sp_ERR1022385.RAST.CDS.5476, uncultured_Clostridium_sp_ERR1022385.RAST.CDS.2262, uncultured_Clostridium_sp_ERR1022385.RAST.CDS.2011, uncultured_Clostridium_sp_ERR1022385.RAST.CDS.5704, uncultured_Clostridium_sp_ERR1022385.RAST.CDS.5468, uncultured_Clostridium_sp_ERR1022385.RAST.CDS.1948, uncultured_Clostridium_sp_ERR1022385.RAST.CDS.3949, uncultured_Clostridium_sp_ERR1022385.RAST.CDS.4222, uncultured_Clostridium_sp_ERR1022385.RAST.CDS.2419, uncultured_Clostridium_sp_ERR1022385.RAST.CDS.5725, uncultured_Clostridium_sp_ERR1022385.RAST.CDS.5488, uncultured_Clostridium_sp_ERR1022385.RAST.CDS.5663, uncultured_Clostridium_sp_ERR1022385.RAST.CDS.6207, uncultured_Clostridium_sp_ERR1022385.RAST.CDS.6550, uncultured_Clostridium_sp_ERR1022385.RAST.CDS.858, uncultured_Clostridium_sp_ERR1022385.RAST.CDS.1641, uncultured_Clostridium_sp_ERR1022385.RAST.CDS.6732, uncultured_Clostridium_sp_ERR1022385.RAST.CDS.4408, uncultured_Clostridium_sp_ERR1022385.RAST.CDS.4077, uncultured_Clostridium_sp_ERR1022385.RAST.CDS.1011, uncultured_Clostridium_sp_ERR1022385.RAST.CDS.2320, uncultured_Clostridium_sp_ERR1022385.RAST.CDS.3882, uncultured_Clostridium_sp_ERR1022385.RAST.CDS.2090, uncultured_Clostridium_sp_ERR1022385.RAST.CDS.895, uncultured_Clostridium_sp_ERR1022385.RAST.CDS.6227, uncultured_Clostridium_sp_ERR1022385.RAST.CDS.5699, uncultured_Clostridium_sp_ERR1022385.RAST.CDS.5463, uncultured_Clostridium_sp_ERR1022385.RAST.CDS.5716, uncultured_Clostridium_sp_ERR1022385.RAST.CDS.5480, uncultured_Clostridium_sp_ERR1022385.RAST.CDS.1505, uncultured_Clostridium_sp_ERR1022385.RAST.CDS.3781, uncultured_Clostridium_sp_ERR1022385.RAST.CDS.2725, uncultured_Clostridium_sp_ERR1022385.RAST.CDS.3426, uncultured_Clostridium_sp_ERR1022385.RAST.CDS.5739, uncultured_Clostridium_sp_ERR1022385.RAST.CDS.5244, uncultured_Clostridium_sp_ERR1022385.RAST.CDS.5265, uncultured_Clostridium_sp_ERR1022385.RAST.CDS.6752, uncultured_Clostridium_sp_ERR1022385.RAST.CDS.6807, uncultured_Clostridium_sp_ERR1022385.RAST.CDS.5683, uncultured_Clostridium_sp_ERR1022385.RAST.CDS.5697, uncultured_Clostridium_sp_ERR1022385.RAST.CDS.5461, uncultured_Clostridium_sp_ERR1022385.RAST.CDS.5705, uncultured_Clostridium_sp_ERR1022385.RAST.CDS.5469, uncultured_Clostridium_sp_ERR1022385.RAST.CDS.627, uncultured_Clostridium_sp_ERR1022385.RAST.CDS.1974, uncultured_Clostridium_sp_ERR1022385.RAST.CDS.5475, uncultured_Clostridium_sp_ERR1022385.RAST.CDS.5711, uncultured_Clostridium_sp_ERR1022385.RAST.CDS.4937, uncultured_Clostridium_sp_ERR1022385.RAST.CDS.716, uncultured_Clostridium_sp_ERR1022385.RAST.CDS.2604, uncultured_Clostridium_sp_ERR1022385.RAST.CDS.4175, uncultured_Clostridium_sp_ERR1022385.RAST.CDS.1392, uncultured_Clostridium_sp_ERR1022385.RAST.CDS.2962, uncultured_Clostridium_sp_ERR1022385.RAST.CDS.5707, uncultured_Clostridium_sp_ERR1022385.RAST.CDS.5471, uncultured_Clostridium_sp_ERR1022385.RAST.CDS.5703, uncultured_Clostridium_sp_ERR1022385.RAST.CDS.5467, uncultured_Clostridium_sp_ERR1022385.RAST.CDS.6211, uncultured_Clostridium_sp_ERR1022385.RAST.CDS.5659, uncultured_Clostridium_sp_ERR1022385.RAST.CDS.5706, uncultured_Clostridium_sp_ERR1022385.RAST.CDS.5470, uncultured_Clostridium_sp_ERR1022385.RAST.CDS.5714, uncultured_Clostridium_sp_ERR1022385.RAST.CDS.5478, uncultured_Clostridium_sp_ERR1022385.RAST.CDS.5696, uncultured_Clostridium_sp_ERR1022385.RAST.CDS.5460, uncultured_Clostridium_sp_ERR1022385.RAST.CDS.1210, uncultured_Clostridium_sp_ERR1022385.RAST.CDS.4816, uncultured_Clostridium_sp_ERR1022385.RAST.CDS.3233, uncultured_Clostridium_sp_ERR1022385.RAST.CDS.377, uncultured_Clostridium_sp_ERR1022385.RAST.CDS.5709, uncultured_Clostridium_sp_ERR1022385.RAST.CDS.5473, uncultured_Clostridium_sp_ERR1022385.RAST.CDS.5700, uncultured_Clostridium_sp_ERR1022385.RAST.CDS.5464, uncultured_Clostridium_sp_ERR1022385.RAST.CDS.5479, uncultured_Clostridium_sp_ERR1022385.RAST.CDS.5715, uncultured_Clostridium_sp_ERR1022385.RAST.CDS.6709, uncultured_Clostridium_sp_ERR1022385.RAST.CDS.5678, uncultured_Clostridium_sp_ERR1022385.RAST.CDS.6710, uncultured_Clostridium_sp_ERR1022385.RAST.CDS.5679, uncultured_Clostridium_sp_ERR1022385.RAST.CDS.5339, uncultured_Clostridium_sp_ERR1022385.RAST.CDS.231, uncultured_Clostridium_sp_ERR1022385.RAST.CDS.847, uncultured_Clostridium_sp_ERR1022385.RAST.CDS.3129, uncultured_Clostridium_sp_ERR1022385.RAST.CDS.596, uncultured_Clostridium_sp_ERR1022385.RAST.CDS.5336, uncultured_Clostridium_sp_ERR1022385.RAST.CDS.3951, uncultured_Clostridium_sp_ERR1022385.RAST.CDS.1949, uncultured_Clostridium_sp_ERR1022385.RAST.CDS.373, uncultured_Clostridium_sp_ERR1022385.RAST.CDS.5867, uncultured_Clostridium_sp_ERR1022385.RAST.CDS.4403, uncultured_Clostridium_sp_ERR1022385.RAST.CDS.6630, uncultured_Clostridium_sp_ERR1022385.RAST.CDS.5710, uncultured_Clostridium_sp_ERR1022385.RAST.CDS.5474, uncultured_Clostridium_sp_ERR1022385.RAST.CDS.5727, uncultured_Clostridium_sp_ERR1022385.RAST.CDS.5490, uncultured_Clostridium_sp_ERR1022385.RAST.CDS.3562, uncultured_Clostridium_sp_ERR1022385.RAST.CDS.5938, uncultured_Clostridium_sp_ERR1022385.RAST.CDS.3835, uncultured_Clostridium_sp_ERR1022385.RAST.CDS.2073, uncultured_Clostridium_sp_ERR1022385.RAST.CDS.5729, uncultured_Clostridium_sp_ERR1022385.RAST.CDS.5492, uncultured_Clostridium_sp_ERR1022385.RAST.CDS.5487, uncultured_Clostridium_sp_ERR1022385.RAST.CDS.5723, uncultured_Clostridium_sp_ERR1022385.RAST.CDS.2091, uncultured_Clostridium_sp_ERR1022385.RAST.CDS.1012, uncultured_Clostridium_sp_ERR1022385.RAST.CDS.5857, uncultured_Clostridium_sp_ERR1022385.RAST.CDS.4924, uncultured_Clostridium_sp_ERR1022385.RAST.CDS.5698, uncultured_Clostridium_sp_ERR1022385.RAST.CDS.5462, uncultured_Clostridium_sp_ERR1022385.RAST.CDS.6206, uncultured_Clostridium_sp_ERR1022385.RAST.CDS.5672, uncultured_Clostridium_sp_ERR1022385.RAST.CDS.5489, uncultured_Clostridium_sp_ERR1022385.RAST.CDS.5726, uncultured_Clostridium_sp_ERR1022385.RAST.CDS.5738, uncultured_Clostridium_sp_ERR1022385.RAST.CDS.5245, uncultured_Clostridium_sp_ERR1022385.RAST.CDS.3390, uncultured_Clostridium_sp_ERR1022385.RAST.CDS.6047, uncultured_Clostridium_sp_ERR1022385.RAST.CDS.5713, uncultured_Clostridium_sp_ERR1022385.RAST.CDS.5477, uncultured_Clostridium_sp_ERR1022385.RAST.CDS.1377, uncultured_Clostridium_sp_ERR1022385.RAST.CDS.6216, uncultured_Clostridium_sp_ERR1022385.RAST.CDS.1975, uncultured_Clostridium_sp_ERR1022385.RAST.CDS.628, uncultured_Clostridium_sp_ERR1022385.RAST.CDS.5465, uncultured_Clostridium_sp_ERR1022385.RAST.CDS.5701, uncultured_Clostridium_sp_ERR1022385.RAST.CDS.5466, uncultured_Clostridium_sp_ERR1022385.RAST.CDS.5702, uncultured_Clostridium_sp_ERR1022385.RAST.CDS.931, uncultured_Clostridium_sp_ERR1022385.RAST.CDS.2906, uncultured_Clostridium_sp_ERR1022385.RAST.CDS.6632, uncultured_Clostridium_sp_ERR1022385.RAST.CDS.5662, uncultured_Clostridium_sp_ERR1022385.RAST.CDS.6208, uncultured_Clostridium_sp_ERR1022385.RAST.CDS.857, uncultured_Clostridium_sp_ERR1022385.RAST.CDS.6551, uncultured_Clostridium_sp_ERR1022385.RAST.CDS.4195, uncultured_Clostridium_sp_ERR1022385.RAST.CDS.2428, uncultured_Clostridium_sp_ERR1022385.RAST.CDS.5491, uncultured_Clostridium_sp_ERR1022385.RAST.CDS.5728, uncultured_Clostridium_sp_ERR1022385.RAST.CDS.6707, uncultured_Clostridium_sp_ERR1022385.RAST.CDS.6706, uncultured_Clostridium_sp_ERR1022385.RAST.CDS.5675, uncultured_Clostridium_sp_ERR1022385.RAST.CDS.5676, uncultured_Clostridium_sp_ERR1022385.RAST.CDS.2080, uncultured_Clostridium_sp_ERR1022385.RAST.CDS.4622, uncultured_Clostridium_sp_ERR1022385.RAST.CDS.6705, uncultured_Clostridium_sp_ERR1022385.RAST.CDS.4951, uncultured_Clostridium_sp_ERR1022385.RAST.CDS.5521

Subsystem: Exchange/demand reaction